D-Arginine and D-ornithine metabolism in Shewanella oneidensis MR-1
Subsystem of Luo2022 - iLJ1162-genome-scale metabolic network Shewanella oneidensis MR-1 (matthew169169/aivc), a genome-scale metabolic model of Shewanella oneidensis MR-1. It holds 8 reactions and 2 genes.
The model file names no subsystems; reactions are grouped by the subsystem or pathway that their identifiers have in BiGG, VMH, KEGG or MetaCyc, so a group may be only a fragment of its pathway.

1. arginine racemase, EC 5.1.1.9
   L-Arginine => D-Arginine  (cytosol)
   Genes: G_SO_0021

2. arginine_racemase_c0 (reversible), EC 5.1.1.9
   D-Arginine => L-Arginine  (cytosol)
   Genes: G_SO_0021

3. arginine racemase, EC 5.1.1.9
   L-Arginine => D-Arginine  (cytosol)
   Genes: G_SO_3088

4. arginine_racemase_c0 (reversible), EC 5.1.1.9
   D-Arginine => L-Arginine  (cytosol)
   Genes: G_SO_3088

5. ornithine racemase, EC 5.1.1.10, 5.1.1.12, 5.1.1.9
   Ornithine => D-Ornithine  (cytosol)
   Genes: G_SO_3088

6. ornithine_racemase_c0 (reversible), EC 5.1.1.10, 5.1.1.12, 5.1.1.9
   D-Ornithine => Ornithine  (cytosol)
   Genes: G_SO_3088

7. ornithine racemase, EC 5.1.1.10, 5.1.1.12, 5.1.1.9
   Ornithine => D-Ornithine  (cytosol)
   Genes: G_SO_0021

8. ornithine_racemase_c0 (reversible), EC 5.1.1.10, 5.1.1.12, 5.1.1.9
   D-Ornithine => Ornithine  (cytosol)
   Genes: G_SO_0021